# Cyanoamino acid metabolism - Rhodopseudomonas palustris DX-1
KEGG pathway rpx00460
Organism: Rhodopseudomonas palustris DX-1 (Prokaryotes > Bacteria > Alphaproteobacteria > Rhodopseudomonas)
Derived from the reference map by orthology, which does not show that the pathway is active here.
Only part of this genome's gene assignments is listed here.
Class: Metabolism > Metabolism of other amino acids

Reactions
- Formamide => Ammonia. Formamide + H2O <=> Formate + Ammonia (R00524, EC 3.5.1.49). Catalysed by formamidase: Rpdx1_3576, Rpdx1_4193.
- alpha-Aminopropiononitrile => Alanine. alpha-Aminopropiononitrile + 2 H2O <=> Alanine + Ammonia (R03542, EC 3.5.5.1). Catalysed by nitrilase: Rpdx1_4378.
- gamma-Amino-gamma-cyanobutanoate => Glutamate. gamma-Amino-gamma-cyanobutanoate + 2 H2O <=> Glutamate + Ammonia (R01887, EC 3.5.5.1). Catalysed by nitrilase: Rpdx1_4378.
- 3-Cyano-L-alanine => gamma-Glutamyl-beta-cyanoalanine. 3-Cyano-L-alanine + L-Glutamate <=> gamma-Glutamyl-beta-cyanoalanine + H2O (R03970, EC 2.3.2.2). Catalysed by gamma-glutamyltranspeptidase / glutathione hydrolase: Rpdx1_0025, Rpdx1_0936, Rpdx1_2448, Rpdx1_4637.
- 3-Aminopropiononitrile => gamma-Glutamyl-beta-aminopropiononitrile. 3-Aminopropiononitrile + L-Glutamate <=> gamma-Glutamyl-beta-aminopropiononitrile + H2O (R03971, EC 2.3.2.2). Catalysed by gamma-glutamyltranspeptidase / glutathione hydrolase: Rpdx1_0025, Rpdx1_0936, Rpdx1_2448, Rpdx1_4637.
- Dhurrin => (S)-4-Hydroxymandelonitrile. Dhurrin + H2O <=> (S)-4-Hydroxymandelonitrile + beta-D-Glucose (R10035, EC 3.2.1.21). Catalysed by beta-glucosidase: Rpdx1_3792.
- Glycine <=> L-Serine. 5,10-Methylenetetrahydrofolate + Glycine + H2O <=> Tetrahydrofolate + L-Serine (R00945, EC 2.1.2.1). Catalysed by glycine hydroxymethyltransferase: Rpdx1_2708, Rpdx1_2779.
- Prunasin => Mandelonitrile. Prunasin + H2O <=> Mandelonitrile + D-Glucose (R02558, EC 3.2.1.21). Catalysed by beta-glucosidase: Rpdx1_3792.
- Amygdalin => Prunasin. Prunasin + D-Glucose <=> Amygdalin + H2O (R02985, EC 3.2.1.21). Catalysed by beta-glucosidase: Rpdx1_3792.
- Lotaustralin => (2R)-2-Hydroxy-2-methylbutanenitrile. Lotaustralin + H2O <=> (2R)-2-Hydroxy-2-methylbutanenitrile + beta-D-Glucose (R10039, EC 3.2.1.21). Catalysed by beta-glucosidase: Rpdx1_3792.
- Linamarin => Acetone cyanohydrin. Linamarin + H2O <=> Acetone cyanohydrin + beta-D-Glucose (R10040, EC 3.2.1.21). Catalysed by beta-glucosidase: Rpdx1_3792.
